GDP-mannose biosynthesis in an organism or community that the file does not name
Subsystem of B_wexlerae (DriesClose/Validation-PaRMMoSaHN), a genome-scale metabolic model of an organism or community that the file does not name. It holds 5 reactions and 2 genes.

1. D-glucose-6-phosphate aldose-ketose-isomerase (rxn00558_c0), EC 5.3.1.9
   D-glucose-6-phosphate <=> D-fructose-6-phosphate  (cytosol)
   Genes: KMAKEL_10555

2. beta-D-Glucose 6-phosphate ketol-isomerase (rxn02380_c0), EC 5.3.1.9
   beta-D-Glucose 6-phosphate <=> D-fructose-6-phosphate  (cytosol)
   Genes: KMAKEL_10555

3. D-Mannose 6-phosphate 1,6-phosphomutase (rxn01329_c0), EC 5.4.2.8, 2.7.5.7
   D-mannose-6-phosphate <=> D-Mannose1-phosphate  (cytosol)
   Genes: KMAKEL_07510

4. alpha-D-Glucose 6-phosphate ketol-isomerase (rxn01977_c0), EC 5.3.1.9
   D-glucose-6-phosphate <=> beta-D-Glucose 6-phosphate  (cytosol)
   Genes: KMAKEL_10555

5. alpha-D-Glucose 6-phosphate ketol-isomerase (rxn15364_c0), EC 5.3.1.9
   6-O-phosphonato-alpha-D-glucopyranose <=> 6-O-phosphonato-beta-D-fructofuranose  (cytosol)
   Genes: KMAKEL_10555